Valine, leucine and isoleucine biosynthesis - Brucella abortus bv. 1 9-941
KEGG pathway bmb00290
Organism: Brucella abortus bv. 1 9-941 (Prokaryotes > Bacteria > Alphaproteobacteria > Brucella)
The steps and any description are KEGG's general ones. This genome's genes are matched to them by orthology.
Class: Metabolism > Amino acid metabolism

Valine/isoleucine biosynthesis, pyruvate => valine / 2-oxobutanoate => isoleucine (module M00019, complete in this genome):
1) Pyruvate => (S)-2-Acetolactate. (S)-2-Acetolactate + CO2 <=> 2 Pyruvate (R00226, EC 2.2.1.6). Catalysed by acetolactate synthase I/II/III large subunit: ilvB (BruAb1_1385), BruAb2_0288; acetolactate synthase I/III small subunit: ilvN (BruAb1_1384).
2) (S)-2-Acetolactate <=> 3-Hydroxy-3-methyl-2-oxobutanoic acid (R05071, EC 1.1.1.86). Catalysed by ketol-acid reductoisomerase: ilvC (BruAb1_1376).
3) 3-Hydroxy-3-methyl-2-oxobutanoic acid <=> (R)-2,3-Dihydroxy-3-methylbutanoate. (R)-2,3-Dihydroxy-3-methylbutanoate + NADP+ <=> 3-Hydroxy-3-methyl-2-oxobutanoic acid + NADPH + H+ (R04440, EC 1.1.1.86). Catalysed by ketol-acid reductoisomerase: ilvC.
Alternative to steps 2-3: (S)-2-Acetolactate => (R)-2,3-Dihydroxy-3-methylbutanoate. (R)-2,3-Dihydroxy-3-methylbutanoate + NADP+ <=> (S)-2-Acetolactate + NADPH + H+ (R04439, EC 1.1.1.86). Catalysed by ketol-acid reductoisomerase: ilvC.
4) (R)-2,3-Dihydroxy-3-methylbutanoate => 3-Methyl-2-oxobutanoic acid. (R)-2,3-Dihydroxy-3-methylbutanoate <=> 3-Methyl-2-oxobutanoic acid + H2O (R04441, EC 4.2.1.9). Catalysed by dihydroxy-acid dehydratase: ilvD (BruAb1_0096).
5) 3-Methyl-2-oxobutanoic acid => L-Valine. L-Valine + 2-Oxoglutarate <=> 3-Methyl-2-oxobutanoic acid + L-Glutamate (R01214, EC 2.6.1.42). Catalysed by branched-chain amino acid aminotransferase: BruAb2_0559.
6) New starting compound: 2-Oxobutanoate => (S)-2-Aceto-2-hydroxybutanoate. Pyruvate + 2-Oxobutanoate <=> (S)-2-Aceto-2-hydroxybutanoate + CO2 (R08648, EC 2.2.1.6). Catalysed by acetolactate synthase I/II/III large subunit: ilvB, BruAb2_0288; acetolactate synthase I/III small subunit: ilvN.
7) (S)-2-Aceto-2-hydroxybutanoate <=> (R)-3-Hydroxy-3-methyl-2-oxopentanoate (R05069, EC 1.1.1.86). Catalysed by ketol-acid reductoisomerase: ilvC.
8) (R)-3-Hydroxy-3-methyl-2-oxopentanoate <=> (R)-2,3-Dihydroxy-3-methylpentanoate. (R)-2,3-Dihydroxy-3-methylpentanoate + NADP+ <=> (R)-3-Hydroxy-3-methyl-2-oxopentanoate + NADPH + H+ (R05068, EC 1.1.1.86). Catalysed by ketol-acid reductoisomerase: ilvC.
9) (R)-2,3-Dihydroxy-3-methylpentanoate => (S)-3-Methyl-2-oxopentanoic acid. (R)-2,3-Dihydroxy-3-methylpentanoate <=> (S)-3-Methyl-2-oxopentanoic acid + H2O (R05070, EC 4.2.1.9). Catalysed by dihydroxy-acid dehydratase: ilvD.
10) (S)-3-Methyl-2-oxopentanoic acid => L-Isoleucine. L-Isoleucine + 2-Oxoglutarate <=> (S)-3-Methyl-2-oxopentanoic acid + L-Glutamate (R02199, EC 2.6.1.42). Catalysed by branched-chain amino acid aminotransferase: BruAb2_0559.

Leucine biosynthesis, 2-oxoisovalerate => 2-oxoisocaproate (module M00432, complete in this genome):
1) 3-Methyl-2-oxobutanoic acid + Acetyl-CoA => alpha-Isopropylmalate. alpha-Isopropylmalate + CoA <=> Acetyl-CoA + 3-Methyl-2-oxobutanoic acid + H2O (R01213, EC 2.3.3.13). Catalysed by 2-isopropylmalate synthase: BruAb1_0696, BruAb1_0698, leuA (BruAb1_1555).
2) alpha-Isopropylmalate <=> (2R,3S)-3-Isopropylmalate. alpha-Isopropylmalate <=> 2-Isopropylmaleate + H2O (R03968, EC 4.2.1.33). Catalysed by 3-isopropylmalate/(R)-2-methylmalate dehydratase large subunit: leuC (BruAb1_1882); 3-isopropylmalate/(R)-2-methylmalate dehydratase small subunit: leuD (BruAb2_0349). Then: (2R,3S)-3-Isopropylmalate <=> 2-Isopropylmaleate + H2O (R04001, EC 4.2.1.33). Catalysed by 3-isopropylmalate/(R)-2-methylmalate dehydratase large subunit: leuC; 3-isopropylmalate/(R)-2-methylmalate dehydratase small subunit: leuD.
3) (2R,3S)-3-Isopropylmalate => 4-Methyl-2-oxopentanoate. (2R,3S)-3-Isopropylmalate + NAD+ <=> (2S)-2-Isopropyl-3-oxosuccinate + NADH + H+ (R04426, EC 1.1.1.85). Catalysed by 3-isopropylmalate dehydrogenase: leuB (BruAb2_0342). Then: 4-Methyl-2-oxopentanoate + CO2 <=> (2S)-2-Isopropyl-3-oxosuccinate (R01652). Non-enzymatic.

Isoleucine biosynthesis, pyruvate => 2-oxobutanoate (module M00535, partly present):
1) Pyruvate => (R)-2-Methylmalate. Reaction R07399. No gene is listed for this step.
2) (R)-2-Methylmalate => 2-Methylmaleate. (R)-2-Methylmalate <=> 2-Methylmaleate + H2O (R03896, EC 4.2.1.35). Catalysed by 3-isopropylmalate/(R)-2-methylmalate dehydratase large subunit: leuC; 3-isopropylmalate/(R)-2-methylmalate dehydratase small subunit: leuD.
3) 2-Methylmaleate => D-erythro-3-Methylmalate. 2-Methylmaleate + H2O <=> D-erythro-3-Methylmalate (R03898, EC 4.2.1.35). Catalysed by 3-isopropylmalate/(R)-2-methylmalate dehydratase large subunit: leuC; 3-isopropylmalate/(R)-2-methylmalate dehydratase small subunit: leuD.
4) D-erythro-3-Methylmalate => 2-Oxobutanoate. 2-Oxobutanoate + CO2 + NADH + H+ <=> D-erythro-3-Methylmalate + NAD+ (R00994, EC 1.1.1.85). Catalysed by 3-isopropylmalate dehydrogenase: leuB.

Further reactions:
L-Threonine => 2-Oxobutanoate. L-Threonine <=> 2-Oxobutanoate + Ammonia (R00996, EC 4.3.1.19). Catalysed by threonine dehydratase: BruAb1_1056.
L-Leucine <=> 4-Methyl-2-oxopentanoate. L-Leucine + 2-Oxoglutarate <=> 4-Methyl-2-oxopentanoate + L-Glutamate (R01090, EC 2.6.1.42). Catalysed by branched-chain amino acid aminotransferase: BruAb2_0559.

Compounds on the reference map, across all species:
Pyruvate; Acetyl-CoA; 2-Oxobutanoate; L-Leucine; 3-Methyl-2-oxobutanoic acid; L-Valine; L-Threonine; 4-Methyl-2-oxopentanoate; L-Isoleucine; (S)-3-Methyl-2-oxopentanoic acid; 2-Methylmaleate; alpha-Isopropylmalate; (R)-2-Methylmalate; 2-Isopropylmaleate; 3-Hydroxy-3-methyl-2-oxobutanoic acid; (2S)-2-Isopropyl-3-oxosuccinate; (R)-2,3-Dihydroxy-3-methylbutanoate; (2R,3S)-3-Isopropylmalate; (S)-2-Aceto-2-hydroxybutanoate; (R)-2,3-Dihydroxy-3-methylpentanoate; (S)-2-Acetolactate; D-erythro-3-Methylmalate; (R)-3-Hydroxy-3-methyl-2-oxopentanoate

Modules complete in this genome:
Valine/isoleucine biosynthesis, pyruvate => valine / 2-oxobutanoate => isoleucine (M00019)
Isoleucine biosynthesis, threonine => 2-oxobutanoate => isoleucine (M00570)
Leucine biosynthesis, 2-oxoisovalerate => 2-oxoisocaproate (M00432)

Related pathways:
Glycine, serine and threonine metabolism; Valine, leucine and isoleucine degradation; Pyruvate metabolism
